One subsystem of AGORA2 Escherichia coli P0299438 6, a genome-scale metabolic model of Escherichia coli P0299438 6, version 2.01: 24 reactions and 35 genes.

1. acetaldehyde dehydrogenase (acetylating), EC 1.2.1.10
   Acetaldehyde + CoA + NAD+ <-> Acetyl-CoA + H+ + NADH  (cytosol)
   Genes: ECP02994386_RS07120 or ECP02994386_RS13650

2. Acetyl-CoA:carbon-dioxide ligase (ADP-forming), EC 6.4.1.2
   Acetyl-CoA + Carboxybiotin-carboxyl-carrier protein -> Holocarboxylase (biotin covalent bound to Lys residue of apoC) + Malonyl-CoA  (cytosol)
   Genes: ECP02994386_RS00930 and ECP02994386_RS12840

3. Pyruvate-flavodoxin oxidoreductase (EC 1.2.7.-), EC 1.2.7.1
   Acetyl-CoA + CO2 + Reduced ferredoxin <-> CoA + Oxidized ferredoxin + H+ + Pyruvate  (cytosol)
   Genes: ECP02994386_RS07800

4. D-Lactate Dehydrogenase, EC 1.1.1.28
   D-lactate + NAD+ <-> H+ + NADH + Pyruvate  (cytosol)
   Genes: ECP02994386_RS11875 or ECP02994386_RS07815

5. pyruvate formate lyase, EC 2.3.1.54
   CoA + Pyruvate -> Acetyl-CoA + Formate  (cytosol)
   Genes: (ECP02994386_RS04765 or ECP02994386_RS22135 or ECP02994386_RS17675) or (ECP02994386_RS22140 or ECP02994386_RS04770 or ECP02994386_RS05170)

6. phosphotransacetylase, EC 2.3.1.8
   Acetyl-CoA + phosphate <-> Acetyl phosphate + CoA  (cytosol)
   Genes: ECP02994386_RS12745

7. acetate kinase, EC 2.7.2.1
   Acetate + ATP <-> Acetyl phosphate + ADP  (cytosol)
   Genes: ECP02994386_RS12740 or ECP02994386_RS17680

8. acylphosphatase (2), EC 3.6.1.7
   Acetyl phosphate + H2O -> Acetate + H+ + phosphate  (cytosol)
   Genes: ECP02994386_RS05520

9. Formate-hydrogen lyase, EC 1.2.1.2, 1.12.1.2
   Formate + H+ -> CO2 + Hydrogen  (cytosol)

10. pyruvate oxidase, EC 1.2.2.2
   H2O + Pyruvate + Ubiquinone-8 -> Acetate + CO2 + Ubiquinol-8  (cytosol)
   Genes: ECP02994386_RS05010

11. 2-Oxogluterate synthase, EC 1.2.4.2, 1.8.1.4, 2.3.1.61
   CO2 + NADH + Succinyl-CoA -> 2-Oxoglutarate + CoA + NAD+  (cytosol)
   Genes: ECP02994386_RS03740 or ECP02994386_RS03745

12. alcohol dehydrogenase (glycerol), EC 1.1.1.1
   D-Glyceraldehyde + H+ + NADH <-> Glycerol + NAD+  (cytosol)
   Genes: ECP02994386_RS19860 or ECP02994386_RS08330 or ECP02994386_RS07120 or ECP02994386_RS01780 or ECP02994386_RS23845

13. Lactaldehyde Dehydrogenase, EC 1.2.1.22
   H2O + (S)-lactaldehyde + NAD+ -> 2 H+ + L-lactate + NADH  (cytosol)
   Genes: ECP02994386_RS19855 or ECP02994386_RS07960

14. L-Lactate dehydrogenase, irreversible
   2 Ferricytochrome c + L-lactate -> 2 Ferrocytochrome C + 2 H+ + Pyruvate  (cytosol)
   Genes: ECP02994386_RS19975

15. L-Lactate dehydrogenase (ubiquinone), EC 1.1.2.3
   L-lactate + Ubiquinone-8 -> Pyruvate + Ubiquinol-8  (cytosol)
   Genes: ECP02994386_RS19975

16. L-Lactate dehydrogenase (menaquinone), EC 1.1.2.3
   L-lactate + Menaquinone 8 -> Menaquinol 8 + Pyruvate  (cytosol)
   Genes: ECP02994386_RS19975

17. Malic Enzyme (NADP), EC 1.1.1.40
   L-malate + NADP+ -> CO2 + NADPH + Pyruvate  (cytosol)
   Genes: ECP02994386_RS13690

18. phosphoenolpyruvate carboxylase, reversible, EC 4.1.1.31
   H+ + Oxaloacetate + phosphate <-> CO2 + H2O + Phosphoenolpyruvate  (cytosol)
   Genes: ECP02994386_RS22160

19. Dihydroxyacetone phosphotransferase, EC 2.7.1.121
   glycerone + Phosphoenolpyruvate -> Dihydroxyacetone phosphate + Pyruvate  (cytosol)
   Genes: ECP02994386_RS06885 or ECP02994386_RS06885 or ECP02994386_RS06885 or ECP02994386_RS06890 or ECP02994386_RS06885 or ECP02994386_RS06895

20. Methylglyoxal Synthase, EC 4.2.3.3
   Dihydroxyacetone phosphate -> methylglyoxal + phosphate  (cytosol)
   Genes: ECP02994386_RS05490

21. Lactoylglutathione Lyase, EC 4.4.1.5
   Reduced glutathione + methylglyoxal -> (R)-S-lactoylglutathionate(1-)  (cytosol)
   Genes: ECP02994386_RS09080

22. Hydroxyacylglutathione Hydrolase, EC 3.1.2.6
   H2O + (R)-S-lactoylglutathionate(1-) -> Reduced glutathione + H+ + D-lactate  (cytosol)
   Genes: ECP02994386_RS01090

23. D-Lactate dehydrogenase irreversible, EC 1.1.2.4, 1.1.2.5
   2 Ferricytochrome c + D-lactate -> 2 Ferrocytochrome C + 2 H+ + Pyruvate  (cytosol)
   Genes: ECP02994386_RS07815 or ECP02994386_RS11875

24. D-lactate dehydrogenase, EC 1.1.2.4
   D-lactate + Ubiquinone-8 -> Pyruvate + Ubiquinol-8  (cytosol)
   Genes: ECP02994386_RS07815 or ECP02994386_RS11875

Subsystem: Pyruvate metabolism